Metabolic pathways - Halobellus limi (part 1 of 5)
KEGG pathway hlm01100
Organism: Halobellus limi (Prokaryotes > Archaea > Methanobacteriota > Halobellus)
Projected from a reference pathway through KEGG orthologs, so not all of it need apply to this organism.
Class: Pathway map

Citrate cycle (TCA cycle, Krebs cycle) (module M00009, complete in this genome)
1) Acetyl-CoA + Oxaloacetate <=> Citrate. Citrate + CoA <=> Acetyl-CoA + H2O + Oxaloacetate (R00351, EC 2.3.3.1, 2.3.3.5). Catalysed by citrate synthase: DV707_16425; 2-methylcitrate synthase: DV707_12905.
2) Citrate <=> Isocitrate. Citrate <=> cis-Aconitate + H2O (R01325, EC 4.2.1.3). Catalysed by aconitate hydratase A / 2-methylisocitrate dehydratase: DV707_02505, acnA (DV707_17940). Then: Isocitrate <=> cis-Aconitate + H2O (R01900, EC 4.2.1.3). Catalysed by aconitate hydratase A / 2-methylisocitrate dehydratase: DV707_02505, acnA. Alternatively: Citrate <=> Isocitrate (R01324, EC 4.2.1.3). Catalysed by aconitate hydratase A / 2-methylisocitrate dehydratase: DV707_02505, acnA.
3) Isocitrate <=> 2-Oxoglutarate. Isocitrate + NADP+ <=> Oxalosuccinate + NADPH + H+ (R01899, EC 1.1.1.42). Catalysed by isocitrate dehydrogenase: icd (DV707_03275). Then: Oxalosuccinate <=> 2-Oxoglutarate + CO2 (R00268, EC 1.1.1.42). Catalysed by isocitrate dehydrogenase: icd. Alternatively: Isocitrate + NADP+ <=> 2-Oxoglutarate + CO2 + NADPH + H+ (R00267, EC 1.1.1.42). Catalysed by isocitrate dehydrogenase: icd.
4) 2-Oxoglutarate + Enzyme N6-(lipoyl)lysine => [Dihydrolipoyllysine-residue succinyltransferase] S-succinyldihydrolipoyllysine. Reaction R00621 then R03316 or R01700. No gene is listed for this step.
5) [Dihydrolipoyllysine-residue succinyltransferase] S-succinyldihydrolipoyllysine => Succinyl-CoA + Enzyme N6-(dihydrolipoyl)lysine. Reaction R02570. No gene is listed for this step.
6) Enzyme N6-(dihydrolipoyl)lysine <=> Enzyme N6-(lipoyl)lysine. Enzyme N6-(dihydrolipoyl)lysine + NAD+ <=> Enzyme N6-(lipoyl)lysine + NADH + H+ (R07618, EC 1.8.1.4). Catalysed by dihydrolipoyl dehydrogenase: lpdA (DV707_07840), lpdA (DV707_14765).
- Alternative to steps 4-5: 2-Oxoglutarate <=> Succinyl-CoA. 2 Reduced ferredoxin + Succinyl-CoA + CO2 + 2 H+ <=> 2 Oxidized ferredoxin + 2-Oxoglutarate + CoA (R01197, EC 1.2.7.11, 1.2.7.3). Catalysed by 2-oxoglutarate/2-oxoacid ferredoxin oxidoreductase subunit alpha: DV707_07215; 2-oxoglutarate/2-oxoacid ferredoxin oxidoreductase subunit beta: DV707_07220.
7) Succinyl-CoA <=> Succinate. ATP + Succinate + CoA <=> ADP + Orthophosphate + Succinyl-CoA (R00405, EC 6.2.1.5). Catalysed by succinyl-CoA synthetase alpha subunit: DV707_04205; succinyl-CoA synthetase beta subunit: DV707_04200.
8) Succinate <=> Fumarate. Quinone + Succinate <=> Hydroquinone + Fumarate (R02164, EC 1.3.5.1). Catalysed by succinate dehydrogenase flavoprotein subunit: DV707_05020; succinate dehydrogenase iron-sulfur subunit: DV707_05010; succinate dehydrogenase cytochrome b subunit: sdhC (DV707_05000); succinate dehydrogenase membrane anchor subunit: DV707_05005.
9) Fumarate <=> (S)-Malate. (S)-Malate <=> Fumarate + H2O (R01082, EC 4.2.1.2). Catalysed by fumarate hydratase, class II: DV707_08025.
10) (S)-Malate <=> Oxaloacetate. (S)-Malate + NAD+ <=> Oxaloacetate + NADH + H+ (R00342, EC 1.1.1.37). Catalysed by malate dehydrogenase: DV707_01215, DV707_07810, DV707_14000.

Valine/isoleucine biosynthesis, pyruvate => valine / 2-oxobutanoate => isoleucine (module M00019, complete in this genome)
1) Pyruvate <=> (S)-2-Acetolactate. (S)-2-Acetolactate + CO2 <=> 2 Pyruvate (R00226, EC 2.2.1.6). Catalysed by acetolactate synthase I/II/III large subunit: ilvB (DV707_04560), DV707_09380, DV707_09440, DV707_13995; acetolactate synthase I/III small subunit: DV707_04555.
2) (S)-2-Acetolactate <=> 3-Hydroxy-3-methyl-2-oxobutanoic acid (R05071, EC 1.1.1.86). Catalysed by ketol-acid reductoisomerase: DV707_04550.
3) 3-Hydroxy-3-methyl-2-oxobutanoic acid => (R)-2,3-Dihydroxy-3-methylbutanoate. (R)-2,3-Dihydroxy-3-methylbutanoate + NADP+ <=> 3-Hydroxy-3-methyl-2-oxobutanoic acid + NADPH + H+ (R04440, EC 1.1.1.86). Catalysed by ketol-acid reductoisomerase: DV707_04550.
- Alternative to steps 2-3: (S)-2-Acetolactate => (R)-2,3-Dihydroxy-3-methylbutanoate. (R)-2,3-Dihydroxy-3-methylbutanoate + NADP+ <=> (S)-2-Acetolactate + NADPH + H+ (R04439, EC 1.1.1.86). Catalysed by ketol-acid reductoisomerase: DV707_04550.
4) (R)-2,3-Dihydroxy-3-methylbutanoate <=> 3-Methyl-2-oxobutanoic acid. (R)-2,3-Dihydroxy-3-methylbutanoate <=> 3-Methyl-2-oxobutanoic acid + H2O (R04441, EC 4.2.1.9). Catalysed by dihydroxy-acid dehydratase: ilvD (DV707_05190).
5) 3-Methyl-2-oxobutanoic acid <=> L-Valine. L-Valine + 2-Oxoglutarate <=> 3-Methyl-2-oxobutanoic acid + L-Glutamate (R01214, EC 2.6.1.42). Catalysed by branched-chain amino acid aminotransferase: DV707_02590, DV707_13445.
6) New starting compound: 2-Oxobutanoate <=> (S)-2-Aceto-2-hydroxybutanoate. Pyruvate + 2-Oxobutanoate <=> (S)-2-Aceto-2-hydroxybutanoate + CO2 (R08648, EC 2.2.1.6). Catalysed by acetolactate synthase I/II/III large subunit: ilvB, DV707_09380, DV707_09440, DV707_13995; acetolactate synthase I/III small subunit: DV707_04555.
7) (S)-2-Aceto-2-hydroxybutanoate <=> (R)-3-Hydroxy-3-methyl-2-oxopentanoate (R05069, EC 1.1.1.86). Catalysed by ketol-acid reductoisomerase: DV707_04550.
8) (R)-3-Hydroxy-3-methyl-2-oxopentanoate => (R)-2,3-Dihydroxy-3-methylpentanoate. (R)-2,3-Dihydroxy-3-methylpentanoate + NADP+ <=> (R)-3-Hydroxy-3-methyl-2-oxopentanoate + NADPH + H+ (R05068, EC 1.1.1.86). Catalysed by ketol-acid reductoisomerase: DV707_04550.
9) (R)-2,3-Dihydroxy-3-methylpentanoate <=> (S)-3-Methyl-2-oxopentanoic acid. (R)-2,3-Dihydroxy-3-methylpentanoate <=> (S)-3-Methyl-2-oxopentanoic acid + H2O (R05070, EC 4.2.1.9). Catalysed by dihydroxy-acid dehydratase: ilvD.
10) (S)-3-Methyl-2-oxopentanoic acid <=> L-Isoleucine. L-Isoleucine + 2-Oxoglutarate <=> (S)-3-Methyl-2-oxopentanoic acid + L-Glutamate (R02199, EC 2.6.1.42). Catalysed by branched-chain amino acid aminotransferase: DV707_02590, DV707_13445.

De novo purine biosynthesis, PRPP + glutamine => IMP (module M00048, complete in this genome)
1) 5-Phospho-alpha-D-ribose 1-diphosphate + L-Glutamine <=> 5-Phosphoribosylamine. 5-Phosphoribosylamine + Diphosphate + L-Glutamate <=> L-Glutamine + 5-Phospho-alpha-D-ribose 1-diphosphate + H2O (R01072, EC 2.4.2.14). Catalysed by amidophosphoribosyltransferase: purF (DV707_05080).
2) 5-Phosphoribosylamine <=> 5'-Phosphoribosylglycinamide. ATP + 5-Phosphoribosylamine + Glycine <=> ADP + Orthophosphate + 5'-Phosphoribosylglycinamide (R04144, EC 6.3.4.13). Catalysed by phosphoribosylamine---glycine ligase: DV707_06330, purD (DV707_07330).
3) 5'-Phosphoribosylglycinamide <=> 5'-Phosphoribosyl-N-formylglycinamide. 10-Formyltetrahydrofolate + 5'-Phosphoribosylglycinamide <=> Tetrahydrofolate + 5'-Phosphoribosyl-N-formylglycinamide (R04325, EC 2.1.2.2). Catalysed by phosphoribosylglycinamide/phosphoribosylaminoimidazolecarboxamide formyltransferase: DV707_10575.
4) 5'-Phosphoribosyl-N-formylglycinamide <=> 2-(Formamido)-N1-(5'-phosphoribosyl)acetamidine. ATP + 5'-Phosphoribosyl-N-formylglycinamide + L-Glutamine + H2O <=> ADP + Orthophosphate + 2-(Formamido)-N1-(5'-phosphoribosyl)acetamidine + L-Glutamate (R04463, EC 6.3.5.3). Catalysed by phosphoribosylformylglycinamidine synthase subunit PurS: purS (DV707_03490); phosphoribosylformylglycinamidine synthase subunit PurQ / glutaminase: purQ (DV707_03485); phosphoribosylformylglycinamidine synthase subunit PurL: purL (DV707_12360).
5) 2-(Formamido)-N1-(5'-phosphoribosyl)acetamidine <=> Aminoimidazole ribotide. ATP + 2-(Formamido)-N1-(5'-phosphoribosyl)acetamidine <=> ADP + Orthophosphate + Aminoimidazole ribotide (R04208, EC 6.3.3.1). Catalysed by phosphoribosylformylglycinamidine cyclo-ligase: DV707_06670.
6) Aminoimidazole ribotide <=> 5-Carboxyamino-1-(5-phospho-D-ribosyl)imidazole. ATP + Aminoimidazole ribotide + HCO3- <=> ADP + Orthophosphate + 5-Carboxyamino-1-(5-phospho-D-ribosyl)imidazole (R07404, EC 6.3.4.18). Catalysed by 5-(carboxyamino)imidazole ribonucleotide synthase: DV707_08655.
7) 5-Carboxyamino-1-(5-phospho-D-ribosyl)imidazole <=> 1-(5-Phospho-D-ribosyl)-5-amino-4-imidazolecarboxylate (R07405, EC 5.4.99.18). Catalysed by 5-(carboxyamino)imidazole ribonucleotide mutase: purE (DV707_08650).
8) 1-(5-Phospho-D-ribosyl)-5-amino-4-imidazolecarboxylate <=> 1-(5'-Phosphoribosyl)-5-amino-4-(N-succinocarboxamide)-imidazole. ATP + 1-(5-Phospho-D-ribosyl)-5-amino-4-imidazolecarboxylate + L-Aspartate <=> ADP + Orthophosphate + 1-(5'-Phosphoribosyl)-5-amino-4-(N-succinocarboxamide)-imidazole (R04591, EC 6.3.2.6). Catalysed by phosphoribosylaminoimidazole-succinocarboxamide synthase: DV707_03495.
9) 1-(5'-Phosphoribosyl)-5-amino-4-(N-succinocarboxamide)-imidazole <=> 1-(5'-Phosphoribosyl)-5-amino-4-imidazolecarboxamide. 1-(5'-Phosphoribosyl)-5-amino-4-(N-succinocarboxamide)-imidazole <=> Fumarate + 1-(5'-Phosphoribosyl)-5-amino-4-imidazolecarboxamide (R04559, EC 4.3.2.2). Catalysed by adenylosuccinate lyase: DV707_10570.
10) 1-(5'-Phosphoribosyl)-5-amino-4-imidazolecarboxamide <=> 1-(5'-Phosphoribosyl)-5-formamido-4-imidazolecarboxamide. 10-Formyltetrahydrofolate + 1-(5'-Phosphoribosyl)-5-amino-4-imidazolecarboxamide <=> Tetrahydrofolate + 1-(5'-Phosphoribosyl)-5-formamido-4-imidazolecarboxamide (R04560, EC 2.1.2.3). Catalysed by phosphoribosylglycinamide/phosphoribosylaminoimidazolecarboxamide formyltransferase: DV707_10575.
11) 1-(5'-Phosphoribosyl)-5-formamido-4-imidazolecarboxamide <=> IMP. IMP + H2O <=> 1-(5'-Phosphoribosyl)-5-formamido-4-imidazolecarboxamide (R01127, EC 3.5.4.10). Catalysed by IMP cyclohydrolase: DV707_00525.

Pentose bisphosphate pathway (nucleoside degradation), archaea, nucleoside/NMP => 3-PGA/glycerone phosphate (module M00968, complete in this genome)
1) Uridine <=> alpha-D-Ribose 1-phosphate. Uridine + Orthophosphate <=> Uracil + alpha-D-Ribose 1-phosphate (R01876, EC 2.4.2.3). Catalysed by uridine phosphorylase: DV707_06740.
2) New starting compound: Guanosine <=> alpha-D-Ribose 1-phosphate. Guanosine + Orthophosphate <=> Guanine + alpha-D-Ribose 1-phosphate (R02147, EC 2.4.2.15). Catalysed by guanosine phosphorylase: DV707_04850.
3) alpha-D-Ribose 1-phosphate <=> D-Ribose 1,5-bisphosphate. alpha-D-Ribose 1-phosphate + ATP <=> D-Ribose 1,5-bisphosphate + ADP (R13089, EC 2.7.1.239). Catalysed by alpha-D-ribose-1-phosphate 5-kinase (ATP): DV707_04840.
4) New starting compound: AMP <=> D-Ribose 1,5-bisphosphate. AMP + Orthophosphate <=> Adenine + D-Ribose 1,5-bisphosphate (R10836, EC 2.4.2.57). Catalysed by AMP phosphorylase: DV707_15785.
5) New starting compound: CMP <=> D-Ribose 1,5-bisphosphate. CMP + Orthophosphate <=> Cytosine + D-Ribose 1,5-bisphosphate (R10837, EC 2.4.2.57). Catalysed by AMP phosphorylase: DV707_15785.
6) New starting compound: UMP <=> D-Ribose 1,5-bisphosphate. UMP + Orthophosphate <=> Uracil + D-Ribose 1,5-bisphosphate (R10838, EC 2.4.2.57). Catalysed by AMP phosphorylase: DV707_15785.
7) D-Ribose 1,5-bisphosphate <=> D-Ribulose 1,5-bisphosphate (R10555, EC 5.3.1.29). Catalysed by ribose 1,5-bisphosphate isomerase: DV707_08745.
8) D-Ribulose 1,5-bisphosphate <=> 3-Phospho-D-glycerate. D-Ribulose 1,5-bisphosphate + Oxygen <=> 3-Phospho-D-glycerate + 2-Phosphoglycolate (R03140, EC 4.1.1.39). Catalysed by ribulose-bisphosphate carboxylase large chain: rbcL (DV707_08735).
9) From the product of step 7: D-Ribulose 1,5-bisphosphate <=> D-Ribulose 1-phosphate. Reaction R13090. No gene is listed for this step.
10) D-Ribulose 1-phosphate <=> Glycerone phosphate. D-Ribulose 1-phosphate <=> Glycerone phosphate + Glycolaldehyde (R12696, EC 4.1.2.-). Catalysed by ribulose 1-phosphate aldolase: DV707_15115.

Coenzyme A biosynthesis, archaea, 2-oxoisovalerate => 4-phosphopantoate => CoA (module M00914, complete in this genome)
1) 3-Methyl-2-oxobutanoic acid <=> 2-Dehydropantoate. 5,10-Methylenetetrahydrofolate + 3-Methyl-2-oxobutanoic acid + H2O <=> Tetrahydrofolate + 2-Dehydropantoate (R01226, EC 2.1.2.11). Catalysed by 3-methyl-2-oxobutanoate hydroxymethyltransferase: panB (DV707_14210).
2) 2-Dehydropantoate <=> (R)-Pantoate. (R)-Pantoate + NADP+ <=> 2-Dehydropantoate + NADPH + H+ (R02472, EC 1.1.1.169). Catalysed by 2-dehydropantoate 2-reductase: DV707_14205.
3) (R)-Pantoate <=> (R)-4-Phosphopantoate. ATP + (R)-Pantoate <=> ADP + (R)-4-Phosphopantoate (R09378, EC 2.7.1.169). Catalysed by pantoate kinase: DV707_12675.
4) (R)-4-Phosphopantoate <=> D-4'-Phosphopantothenate. ATP + (R)-4-Phosphopantoate + beta-Alanine <=> AMP + Diphosphate + D-4'-Phosphopantothenate (R09379, EC 6.3.2.36). Catalysed by 4-phosphopantoate---beta-alanine ligase: DV707_12670.
5) D-4'-Phosphopantothenate <=> (R)-4'-Phosphopantothenoyl-L-cysteine. CTP + D-4'-Phosphopantothenate + L-Cysteine <=> CMP + Diphosphate + (R)-4'-Phosphopantothenoyl-L-cysteine (R04231, EC 6.3.2.5). Catalysed by phosphopantothenoylcysteine decarboxylase / phosphopantothenate---cysteine ligase: coaBC (DV707_12305).
6) (R)-4'-Phosphopantothenoyl-L-cysteine <=> Pantetheine 4'-phosphate. (R)-4'-Phosphopantothenoyl-L-cysteine <=> Pantetheine 4'-phosphate + CO2 (R03269, EC 4.1.1.36). Catalysed by phosphopantothenoylcysteine decarboxylase / phosphopantothenate---cysteine ligase: coaBC.
7) Pantetheine 4'-phosphate <=> Dephospho-CoA. ATP + Pantetheine 4'-phosphate <=> Diphosphate + Dephospho-CoA (R03035, EC 2.7.7.3). Catalysed by pantetheine-phosphate adenylyltransferase: DV707_06970.
8) Dephospho-CoA <=> CoA. GTP + Dephospho-CoA <=> GDP + CoA (R12608, EC 2.7.1.237). Catalysed by GTP-dependent dephospho-CoA kinase: DV707_13770.

Glycolysis, core module involving three-carbon compounds (module M00002, complete in this genome)
1) Glycerone phosphate <=> D-Glyceraldehyde 3-phosphate. D-Glyceraldehyde 3-phosphate <=> Glycerone phosphate (R01015, EC 5.3.1.1). Catalysed by triosephosphate isomerase (TIM): tpiA (DV707_08935), DV707_15790.
2) D-Glyceraldehyde 3-phosphate <=> 3-Phospho-D-glyceroyl phosphate. D-Glyceraldehyde 3-phosphate + Orthophosphate + NAD+ <=> 3-Phospho-D-glyceroyl phosphate + NADH + H+ (R01061, EC 1.2.1.12, 1.2.1.59). Catalysed by glyceraldehyde 3-phosphate dehydrogenase (phosphorylating): gap (DV707_12980); glyceraldehyde-3-phosphate dehydrogenase (NAD(P)+) (phosphorylating): DV707_12960. Alternatively: D-Glyceraldehyde 3-phosphate + Orthophosphate + NADP+ <=> 3-Phospho-D-glyceroyl phosphate + NADPH + H+ (R01063, EC 1.2.1.59). Catalysed by glyceraldehyde-3-phosphate dehydrogenase (NAD(P)+) (phosphorylating): DV707_12960.
3) 3-Phospho-D-glyceroyl phosphate <=> 3-Phospho-D-glycerate. ATP + 3-Phospho-D-glycerate <=> ADP + 3-Phospho-D-glyceroyl phosphate (R01512, EC 2.7.2.3). Catalysed by phosphoglycerate kinase: pgk (DV707_12975).
4) 3-Phospho-D-glycerate <=> 2-Phospho-D-glycerate. 2-Phospho-D-glycerate <=> 3-Phospho-D-glycerate (R01518, EC 5.4.2.12). Catalysed by 2,3-bisphosphoglycerate-independent phosphoglycerate mutase: DV707_04480.
5) 2-Phospho-D-glycerate <=> Phosphoenolpyruvate. 2-Phospho-D-glycerate <=> Phosphoenolpyruvate + H2O (R00658, EC 4.2.1.11). Catalysed by enolase 1/2/3: DV707_06240.
6) Phosphoenolpyruvate <=> Pyruvate. ATP + Pyruvate <=> ADP + Phosphoenolpyruvate (R00200, EC 2.7.1.40). Catalysed by pyruvate kinase: pyk (DV707_11500).

C5 isoprenoid biosynthesis, mevalonate pathway, archaea (module M00849, complete in this genome)
1) Acetyl-CoA <=> Acetoacetyl-CoA. 2 Acetyl-CoA <=> CoA + Acetoacetyl-CoA (R00238, EC 2.3.1.16, 2.3.1.9). Catalysed by acetyl-CoA C-acetyltransferase: DV707_09305, DV707_11105; acetyl-CoA acyltransferase: DV707_01950.
2) Acetoacetyl-CoA + Acetyl-CoA <=> (S)-3-Hydroxy-3-methylglutaryl-CoA. (S)-3-Hydroxy-3-methylglutaryl-CoA + CoA <=> Acetyl-CoA + H2O + Acetoacetyl-CoA (R01978, EC 2.3.3.10). Catalysed by hydroxymethylglutaryl-CoA synthase: DV707_03890.
3) (S)-3-Hydroxy-3-methylglutaryl-CoA <=> (R)-Mevalonate. (R)-Mevalonate + CoA + 2 NADP+ <=> (S)-3-Hydroxy-3-methylglutaryl-CoA + 2 NADPH + 2 H+ (R02082, EC 1.1.1.34). Catalysed by hydroxymethylglutaryl-CoA reductase (NADPH): hmgA (DV707_03295).
4) (R)-Mevalonate <=> (R)-5-Phosphomevalonate. ATP + (R)-Mevalonate <=> ADP + (R)-5-Phosphomevalonate (R02245, EC 2.7.1.36). Catalysed by mevalonate kinase: mvk (DV707_05555).
5) (R)-5-Phosphomevalonate <=> trans-Anhydromevalonate 5-phosphate. Reaction R12894. No gene is listed for this step.
6) trans-Anhydromevalonate 5-phosphate <=> Isopentenyl phosphate. Reaction R12895. No gene is listed for this step.
- Alternative to steps 5-6: (R)-5-Phosphomevalonate <=> Isopentenyl phosphate. (R)-5-Phosphomevalonate + ATP <=> Isopentenyl phosphate + ADP + Orthophosphate + CO2 (R10561, EC 4.1.1.99). Catalysed by phosphomevalonate decarboxylase: DV707_07860.
7) From the product of step 3: (R)-Mevalonate <=> (R)-Mevalonate 3-phosphate. Reaction R10779. No gene is listed for this step.
8) (R)-Mevalonate 3-phosphate <=> (R)-Mevalonate 3,5-bisphosphate. Reaction R10780. No gene is listed for this step.
9) (R)-Mevalonate 3,5-bisphosphate <=> Isopentenyl phosphate. Reaction R10781. No gene is listed for this step.
10) Isopentenyl phosphate <=> Isopentenyl diphosphate. ATP + Isopentenyl phosphate <=> ADP + Isopentenyl diphosphate (R10093, EC 2.7.4.26). Catalysed by isopentenyl phosphate kinase: DV707_05560.
11) Isopentenyl diphosphate <=> Dimethylallyl diphosphate (R01123, EC 5.3.3.2). Catalysed by isopentenyl-diphosphate Delta-isomerase: DV707_05045.

Tryptophan biosynthesis, chorismate => tryptophan (module M00023, complete in this genome)
1) Chorismate <=> Anthranilate. Chorismate + Ammonia <=> Anthranilate + Pyruvate + H2O (R00985, EC 4.1.3.27). Catalysed by anthranilate synthase component I: trpE (DV707_06395), DV707_15425; anthranilate synthase component II: DV707_06390, DV707_15420. Alternatively: Chorismate + L-Glutamine <=> Anthranilate + Pyruvate + L-Glutamate (R00986, EC 4.1.3.27). Catalysed by anthranilate synthase component I: trpE, DV707_15425; anthranilate synthase component II: DV707_06390, DV707_15420.
2) Anthranilate <=> N-(5-Phospho-D-ribosyl)anthranilate. N-(5-Phospho-D-ribosyl)anthranilate + Diphosphate <=> Anthranilate + 5-Phospho-alpha-D-ribose 1-diphosphate (R01073, EC 2.4.2.18). Catalysed by anthranilate phosphoribosyltransferase: DV707_06610.
3) N-(5-Phospho-D-ribosyl)anthranilate <=> 1-(2-Carboxyphenylamino)-1-deoxy-D-ribulose 5-phosphate (R03509, EC 5.3.1.24). Catalysed by phosphoribosylanthranilate isomerase: DV707_06400.
4) 1-(2-Carboxyphenylamino)-1-deoxy-D-ribulose 5-phosphate <=> Indoleglycerol phosphate. 1-(2-Carboxyphenylamino)-1-deoxy-D-ribulose 5-phosphate <=> Indoleglycerol phosphate + CO2 + H2O (R03508, EC 4.1.1.48). Catalysed by indole-3-glycerol phosphate synthase: DV707_12085.
5) Indoleglycerol phosphate <=> L-Tryptophan. L-Serine + Indoleglycerol phosphate <=> L-Tryptophan + D-Glyceraldehyde 3-phosphate + H2O (R02722, EC 4.2.1.20). Catalysed by tryptophan synthase alpha chain: DV707_12095; tryptophan synthase beta chain: trpB (DV707_10380), trpB (DV707_12090).

De novo pyrimidine biosynthesis, glutamine (+ PRPP) => UMP (module M00051, complete in this genome)
1) L-Glutamine <=> Carbamoyl phosphate. 2 ATP + L-Glutamine + HCO3- + H2O <=> 2 ADP + Orthophosphate + L-Glutamate + Carbamoyl phosphate (R00575, EC 6.3.5.5). Catalysed by carbamoyl-phosphate synthase large subunit: DV707_03730; carbamoyl-phosphate synthase small subunit: DV707_04140.
2) Carbamoyl phosphate <=> N-Carbamoyl-L-aspartate. Carbamoyl phosphate + L-Aspartate <=> Orthophosphate + N-Carbamoyl-L-aspartate (R01397, EC 2.1.3.2). Catalysed by aspartate carbamoyltransferase catalytic subunit: pyrB (DV707_09510); aspartate carbamoyltransferase regulatory subunit: DV707_09515.
3) N-Carbamoyl-L-aspartate <=> (S)-Dihydroorotate. (S)-Dihydroorotate + H2O <=> N-Carbamoyl-L-aspartate (R01993, EC 3.5.2.3). Catalysed by dihydroorotase: DV707_14330.
4) (S)-Dihydroorotate <=> Orotate. (S)-Dihydroorotate + Quinone <=> Orotate + Hydroquinone (R01868, EC 1.3.5.2). Catalysed by dihydroorotate dehydrogenase: DV707_00180.
5) Orotate + 5-Phospho-alpha-D-ribose 1-diphosphate <=> Orotidine 5'-phosphate. Orotidine 5'-phosphate + Diphosphate <=> Orotate + 5-Phospho-alpha-D-ribose 1-diphosphate (R01870, EC 2.4.2.10). Catalysed by orotate phosphoribosyltransferase: DV707_02615.
6) Orotidine 5'-phosphate <=> UMP. Orotidine 5'-phosphate <=> UMP + CO2 (R00965, EC 4.1.1.23). Catalysed by orotidine-5'-phosphate decarboxylase: pyrF (DV707_03300).

Threonine biosynthesis, aspartate => homoserine => threonine (module M00018, complete in this genome)
1) L-Aspartate <=> 4-Phospho-L-aspartate. ATP + L-Aspartate <=> ADP + 4-Phospho-L-aspartate (R00480, EC 2.7.2.4). Catalysed by aspartate kinase: DV707_00535.
2) 4-Phospho-L-aspartate <=> L-Aspartate 4-semialdehyde. L-Aspartate 4-semialdehyde + Orthophosphate + NADP+ <=> 4-Phospho-L-aspartate + NADPH + H+ (R02291, EC 1.2.1.11). Catalysed by aspartate-semialdehyde dehydrogenase: asd (DV707_05175).
3) L-Aspartate 4-semialdehyde <=> L-Homoserine. L-Homoserine + NAD+ <=> L-Aspartate 4-semialdehyde + NADH + H+ (R01773, EC 1.1.1.3). Catalysed by homoserine dehydrogenase: DV707_02270. Alternatively: L-Homoserine + NADP+ <=> L-Aspartate 4-semialdehyde + NADPH + H+ (R01775, EC 1.1.1.3). Catalysed by homoserine dehydrogenase: DV707_02270.
4) L-Homoserine <=> O-Phospho-L-homoserine. ATP + L-Homoserine <=> ADP + O-Phospho-L-homoserine (R01771, EC 2.7.1.39). Catalysed by homoserine kinase: DV707_03745.
5) O-Phospho-L-homoserine <=> L-Threonine. O-Phospho-L-homoserine + H2O <=> L-Threonine + Orthophosphate (R01466, EC 4.2.3.1). Catalysed by threonine synthase: DV707_00300, DV707_11535, DV707_12925.

Semi-phosphorylative Entner-Doudoroff pathway, gluconate => glycerate-3P (module M00308, complete in this genome)
1) D-Gluconic acid <=> 2-Dehydro-3-deoxy-D-gluconate. D-Gluconic acid <=> 2-Dehydro-3-deoxy-D-gluconate + H2O (R01538, EC 4.2.1.140). Catalysed by gluconate/galactonate dehydratase: DV707_09645.
2) 2-Dehydro-3-deoxy-D-gluconate <=> 2-Dehydro-3-deoxy-6-phospho-D-gluconate. ATP + 2-Dehydro-3-deoxy-D-gluconate <=> ADP + 2-Dehydro-3-deoxy-6-phospho-D-gluconate (R01541, EC 2.7.1.178). Catalysed by 2-dehydro-3-deoxyglucono/galactono-kinase: DV707_13670.
3) 2-Dehydro-3-deoxy-6-phospho-D-gluconate <=> D-Glyceraldehyde 3-phosphate + Pyruvate (R05605, EC 4.1.2.14, 4.1.2.55). Catalysed by 2-dehydro-3-deoxy-phosphogluconate/2-dehydro-3-deoxy-6-phosphogalactonate aldolase: eda (DV707_08830), eda (DV707_14910).
4) D-Glyceraldehyde 3-phosphate <=> 3-Phospho-D-glyceroyl phosphate. Reaction R01061 (gap, DV707_12960), as in step 2 of module M00002. Alternatively: Reaction R01063 (DV707_12960), as in step 2 of module M00002.
5) 3-Phospho-D-glyceroyl phosphate <=> 3-Phospho-D-glycerate. Reaction R01512 (pgk), as in step 3 of module M00002.

Bacterioruberin biosynthesis, archaea, lycopene => bacterioruberin (module M01041, complete in this genome)
1) Lycopene <=> Dihydroisopentenyldehydrorhodopin. Dimethylallyl diphosphate + Lycopene + H2O <=> Dihydroisopentenyldehydrorhodopin + Diphosphate (R12285, EC 2.5.1.150). Catalysed by lycopene elongase/hydratase (dihydrobisanhydrobacterioruberin-forming): DV707_06360.
2) Dihydroisopentenyldehydrorhodopin <=> Isopentenyldehydrorhodopin. Dihydroisopentenyldehydrorhodopin + Acceptor <=> Isopentenyldehydrorhodopin + Reduced acceptor (R12708, EC 1.3.99.37). Catalysed by 1-hydroxy-2-isopentenylcarotenoid 3,4-desaturase: crtI (DV707_06355).
3) Isopentenyldehydrorhodopin <=> Dihydrobisanhydrobacterioruberin. Dimethylallyl diphosphate + Isopentenyldehydrorhodopin + H2O <=> Dihydrobisanhydrobacterioruberin + Diphosphate (R12286, EC 2.5.1.150). Catalysed by lycopene elongase/hydratase (dihydrobisanhydrobacterioruberin-forming): DV707_06360.
4) Dihydrobisanhydrobacterioruberin <=> Bisanhydrobacterioruberin. Dihydrobisanhydrobacterioruberin + Acceptor <=> Bisanhydrobacterioruberin + Reduced acceptor (R12709, EC 1.3.99.37). Catalysed by 1-hydroxy-2-isopentenylcarotenoid 3,4-desaturase: crtI.
5) Bisanhydrobacterioruberin <=> Monoanhydrobacterioruberin. Monoanhydrobacterioruberin <=> Bisanhydrobacterioruberin + H2O (R12712, EC 4.2.1.161). Catalysed by bisanhydrobacterioruberin hydratase: DV707_06365.
6) Monoanhydrobacterioruberin <=> Bacterioruberin. Bacterioruberin <=> Monoanhydrobacterioruberin + H2O (R12711, EC 4.2.1.161). Catalysed by bisanhydrobacterioruberin hydratase: DV707_06365.

Pyrimidine ribonucleotide biosynthesis, UMP => UDP/UTP,CDP/CTP (module M00052, complete in this genome)
1) UMP <=> UDP. ATP + UMP <=> ADP + UDP (R00158, EC 2.7.4.22). Catalysed by uridylate kinase: DV707_14530.
2) UDP <=> UTP. ATP + UDP <=> ADP + UTP (R00156, EC 2.7.4.6). Catalysed by nucleoside-diphosphate kinase: DV707_05460.
3) UTP <=> CTP. ATP + UTP + Ammonia <=> ADP + Orthophosphate + CTP (R00571, EC 6.3.4.2). Catalysed by CTP synthase: pyrG (DV707_04630). Alternatively: ATP + UTP + L-Glutamine + H2O <=> ADP + Orthophosphate + CTP + L-Glutamate (R00573, EC 6.3.4.2). Catalysed by CTP synthase: pyrG.
4) CTP <=> CDP. ATP + CDP <=> ADP + CTP (R00570, EC 2.7.4.6). Catalysed by nucleoside-diphosphate kinase: DV707_05460.

Ornithine biosynthesis, mediated by LysW, glutamate => ornithine (module M00763, complete in this genome)
1) L-Glutamate <=> LysW-L-glutamate. L-Glutamate + alpha-Aminoadipate carrier protein LysW + ATP <=> LysW-L-glutamate + ADP + Orthophosphate (R10929, EC 6.3.2.60). Catalysed by glutamate---[amino group carrier protein] ligase: lysX (DV707_00740).
2) LysW-L-glutamate <=> LysW-L-glutamyl 5-phosphate. LysW-L-glutamate + ATP <=> LysW-L-glutamyl 5-phosphate + ADP (R10930, EC 2.7.2.19). Catalysed by [amino group carrier protein]-L-2-aminoadipate/L-glutamate 6-kinase: DV707_00750.
3) LysW-L-glutamyl 5-phosphate <=> LysW-L-glutamate 5-semialdehyde. LysW-L-glutamyl 5-phosphate + NADPH + H+ <=> LysW-L-glutamate 5-semialdehyde + NADP+ + Orthophosphate (R10931, EC 1.2.1.106). Catalysed by [amino group carrier protein]-6-phospho-L-2-aminoadipate/5-phospho-L-glutamate reductase: DV707_00745.
4) LysW-L-glutamate 5-semialdehyde <=> LysW-L-ornithine. LysW-L-glutamate 5-semialdehyde + L-Glutamate <=> LysW-L-ornithine + 2-Oxoglutarate (R10932, EC 2.6.1.-). Catalysed by [amino-group carrier protein]-gamma-(L-lysyl/L-ornithyl)-L-glutamate aminotransferase: DV707_00755.
5) LysW-L-ornithine <=> L-Ornithine. LysW-L-ornithine + H2O <=> L-Ornithine + alpha-Aminoadipate carrier protein LysW (R10933, EC 3.5.1.132). Catalysed by [amino group carrier protein]-lysine/ornithine hydrolase: DV707_00760.

Galactonate degradation, De Ley-Doudoroff pathway, galactonate => glycerate-3P (module M00552, complete in this genome)
1) D-Galactonate <=> 2-Dehydro-3-deoxy-D-galactonate. D-Galactonate <=> 2-Dehydro-3-deoxy-D-galactonate + H2O (R03033, EC 4.2.1.140, 4.2.1.6). Catalysed by galactonate dehydratase: DV707_14880, DV707_15100, DV707_16745; gluconate/galactonate dehydratase: DV707_09645.
2) 2-Dehydro-3-deoxy-D-galactonate <=> 2-Dehydro-3-deoxy-6-phospho-D-galactonate. Reaction R03387. No gene is listed for this step.
3) 2-Dehydro-3-deoxy-6-phospho-D-galactonate <=> D-Glyceraldehyde 3-phosphate. 2-Dehydro-3-deoxy-6-phospho-D-galactonate <=> Pyruvate + D-Glyceraldehyde 3-phosphate (R01064, EC 4.1.2.55). Catalysed by 2-dehydro-3-deoxy-phosphogluconate/2-dehydro-3-deoxy-6-phosphogalactonate aldolase: eda.
4) D-Glyceraldehyde 3-phosphate <=> 3-Phospho-D-glyceroyl phosphate. Reaction R01061 (gap, DV707_12960), as in step 2 of module M00002. Alternatively: Reaction R01063 (DV707_12960), as in step 2 of module M00002.
5) 3-Phospho-D-glyceroyl phosphate <=> 3-Phospho-D-glycerate. Reaction R01512 (pgk), as in step 3 of module M00002.

Molybdenum cofactor biosynthesis, GTP => molybdenum cofactor (module M00880, complete in this genome)
1) GTP <=> (8S)-3',8-Cyclo-7,8-dihydroguanosine 5'-triphosphate. GTP + S-Adenosyl-L-methionine + Reduced acceptor <=> (8S)-3',8-Cyclo-7,8-dihydroguanosine 5'-triphosphate + 5'-Deoxyadenosine + L-Methionine + Acceptor (R09394, EC 4.1.99.22). Catalysed by GTP 3',8-cyclase: moaA (DV707_06165).
2) (8S)-3',8-Cyclo-7,8-dihydroguanosine 5'-triphosphate <=> Precursor Z. (8S)-3',8-Cyclo-7,8-dihydroguanosine 5'-triphosphate + H2O <=> Precursor Z + Diphosphate (R11372, EC 4.6.1.17). Catalysed by cyclic pyranopterin monophosphate synthase: moaC (DV707_11310).
3) Precursor Z <=> Molybdopterin. Precursor Z + 2 Thiocarboxy-[sulfur-carrier protein] <=> Molybdopterin + 2 Sulfur-carrier protein (R09395, EC 2.8.1.12). Catalysed by molybdopterin synthase catalytic subunit: DV707_14525.
4) Molybdopterin <=> Adenylated molybdopterin. ATP + Molybdopterin <=> Diphosphate + Adenylated molybdopterin (R09726, EC 2.7.7.75). Catalysed by molybdopterin adenylyltransferase: DV707_05195.
5) Adenylated molybdopterin <=> Molybdoenzyme molybdenum cofactor. Adenylated molybdopterin + Molybdate <=> Molybdoenzyme molybdenum cofactor + AMP + H2O (R09735, EC 2.10.1.1). Catalysed by molybdopterin molybdotransferase: DV707_03415, DV707_03420, DV707_10400.

Adenine ribonucleotide biosynthesis, IMP => ADP,ATP (module M00049, complete in this genome)
1) IMP <=> N6-(1,2-Dicarboxyethyl)-AMP. GTP + IMP + L-Aspartate <=> GDP + Orthophosphate + N6-(1,2-Dicarboxyethyl)-AMP (R01135, EC 6.3.4.4). Catalysed by adenylosuccinate synthase: DV707_10200.
2) N6-(1,2-Dicarboxyethyl)-AMP <=> AMP. N6-(1,2-Dicarboxyethyl)-AMP <=> Fumarate + AMP (R01083, EC 4.3.2.2). Catalysed by adenylosuccinate lyase: DV707_10570.
3) AMP <=> ADP. ATP + AMP <=> 2 ADP (R00127, EC 2.7.4.3). Catalysed by adenylate kinase: DV707_06120; adenylate kinase: DV707_08910.
4) ADP <=> ATP. ATP + NDP <=> ADP + Nucleoside triphosphate (R00331, EC 2.7.4.6). Catalysed by nucleoside-diphosphate kinase: DV707_05460.

C1-unit interconversion, prokaryotes (module M00140, complete in this genome)
1) Tetrahydrofolate <=> 5,10-Methylenetetrahydrofolate. 5,10-Methylenetetrahydrofolate + Glycine + H2O <=> Tetrahydrofolate + L-Serine (R00945, EC 2.1.2.1). Catalysed by glycine hydroxymethyltransferase: DV707_05125, DV707_15260.
2) 5,10-Methylenetetrahydrofolate <=> 5,10-Methenyltetrahydrofolate. 5,10-Methylenetetrahydrofolate + NADP+ <=> 5,10-Methenyltetrahydrofolate + NADPH (R01220, EC 1.5.1.5). Catalysed by methylenetetrahydrofolate dehydrogenase (NADP+) / methenyltetrahydrofolate cyclohydrolase: DV707_05120.
3) 5,10-Methenyltetrahydrofolate <=> 10-Formyltetrahydrofolate. 5,10-Methenyltetrahydrofolate + H2O <=> 10-Formyltetrahydrofolate + H+ (R01655, EC 3.5.4.9). Catalysed by methylenetetrahydrofolate dehydrogenase (NADP+) / methenyltetrahydrofolate cyclohydrolase: DV707_05120.
4) 10-Formyltetrahydrofolate <=> Tetrahydrofolate. Tetrahydrofolate + Formate + ATP <=> ADP + Orthophosphate + 10-Formyltetrahydrofolate (R00943, EC 6.3.4.3). Catalysed by formate--tetrahydrofolate ligase: DV707_15365.

Glycine cleavage system (module M00621, complete in this genome)
1) Glycine + Lipoylprotein <=> [Protein]-S8-aminomethyldihydrolipoyllysine + CO2 (R03425, EC 1.4.4.2). Catalysed by glycine cleavage system P protein (glycine dehydrogenase) subunit 1: DV707_03990, DV707_14775; glycine cleavage system P protein (glycine dehydrogenase) subunit 2: DV707_03995, DV707_14770.
2) [Protein]-S8-aminomethyldihydrolipoyllysine + Tetrahydrofolate <=> Dihydrolipoylprotein + 5,10-Methylenetetrahydrofolate + Ammonia (R04125, EC 2.1.2.10). Catalysed by glycine cleavage system T protein (aminomethyltransferase): DV707_02005, gcvT (DV707_03980), DV707_04180, gcvT (DV707_14785).
3) Dihydrolipoylprotein <=> Lipoylprotein. Dihydrolipoylprotein + NAD+ <=> Lipoylprotein + NADH + H+ (R03815, EC 1.8.1.4). Catalysed by dihydrolipoyl dehydrogenase: lpdA.
4) From the substrate of step 2: Glycine + Tetrahydrofolate <=> Ammonia + 5,10-Methylenetetrahydrofolate. Glycine + Tetrahydrofolate + NAD+ <=> 5,10-Methylenetetrahydrofolate + Ammonia + CO2 + NADH + H+ (R01221, EC 1.4.1.27). Catalysed by glycine cleavage system P protein (glycine dehydrogenase) subunit 1: DV707_03990, DV707_14775; glycine cleavage system P protein (glycine dehydrogenase) subunit 2: DV707_03995, DV707_14770; dihydrolipoyl dehydrogenase: lpdA; glycine cleavage system T protein (aminomethyltransferase): DV707_02005, gcvT, DV707_04180; glycine cleavage system H protein: gcvH (DV707_03985), gcvH (DV707_14780).

Heme biosynthesis, archaea, siroheme => heme (module M00847, complete in this genome)
1) Siroheme <=> 12,18-Didecarboxysiroheme. Siroheme <=> 12,18-Didecarboxysiroheme + 2 CO2 (R12000, EC 4.1.1.111). Catalysed by siroheme decarboxylase: DV707_03450, DV707_06605.
2) 12,18-Didecarboxysiroheme <=> Fe-coproporphyrin III (R12001). Catalysed by Fe-coproporphyrin III synthase: DV707_09015.
3) Fe-coproporphyrin III <=> Heme. Fe-coproporphyrin III + 2 S-Adenosyl-L-methionine <=> Heme + 2 CO2 + 2 5'-Deoxyadenosine + 2 L-Methionine (R12002, EC 1.3.98.6). Catalysed by AdoMet-dependent heme synthase: DV707_15920. Alternatively: Fe-coproporphyrin III + 2 Hydrogen peroxide <=> Heme + 2 CO2 + 4 H2O (R11522, EC 1.3.98.5). Catalysed by hydrogen peroxide-dependent heme synthase: DV707_14565.

UDP-GlcNAc biosynthesis, prokaryotes, Fru-6P => UDP-GlcNAc (module M00909, complete in this genome)
1) D-Fructose 6-phosphate <=> D-Glucosamine 6-phosphate. L-Glutamine + D-Fructose 6-phosphate <=> L-Glutamate + D-Glucosamine 6-phosphate (R00768, EC 2.6.1.16). Catalysed by glutamine---fructose-6-phosphate transaminase (isomerizing): glmS (DV707_04240).
2) D-Glucosamine 6-phosphate <=> alpha-D-Glucosamine 1-phosphate. alpha-D-Glucosamine 1-phosphate <=> D-Glucosamine 6-phosphate (R02060, EC 5.4.2.10). Catalysed by phosphoglucosamine mutase: DV707_15440.
3) alpha-D-Glucosamine 1-phosphate <=> N-Acetyl-alpha-D-glucosamine 1-phosphate. Acetyl-CoA + alpha-D-Glucosamine 1-phosphate <=> CoA + N-Acetyl-alpha-D-glucosamine 1-phosphate (R05332, EC 2.3.1.157). Catalysed by UDP-N-acetylglucosamine diphosphorylase / glucose-1-phosphate thymidylyltransferase / UDP-N-acetylgalactosamine diphosphorylase / glucosamine-1-phosphate N-acetyltransferase / galactosamine-1-phosphate N-acetyltransferase: DV707_04355.
4) N-Acetyl-alpha-D-glucosamine 1-phosphate <=> UDP-N-acetyl-alpha-D-glucosamine. UTP + N-Acetyl-alpha-D-glucosamine 1-phosphate <=> Diphosphate + UDP-N-acetyl-alpha-D-glucosamine (R00416, EC 2.7.7.23). Catalysed by UDP-N-acetylglucosamine diphosphorylase / glucose-1-phosphate thymidylyltransferase / UDP-N-acetylgalactosamine diphosphorylase / glucosamine-1-phosphate N-acetyltransferase / galactosamine-1-phosphate N-acetyltransferase: DV707_04355.

UDP-GalNAcA biosynthesis, UDP-GlcNAc => UDP-GalNAcA (module M01036, complete in this genome)
1) UDP-N-acetyl-alpha-D-glucosamine <=> UDP-N-acetyl-2-amino-2-deoxy-D-glucuronate. UDP-N-acetyl-alpha-D-glucosamine + 2 NAD+ + H2O <=> UDP-N-acetyl-2-amino-2-deoxy-D-glucuronate + 2 NADH + 2 H+ (R00421, EC 1.1.1.136). Catalysed by UDP-N-acetyl-D-glucosamine/UDP-N-acetyl-D-galactosamine dehydrogenase: DV707_05585; UDP-N-acetyl-D-glucosamine dehydrogenase: DV707_04340.
2) UDP-N-acetyl-2-amino-2-deoxy-D-glucuronate <=> UDP-N-acetyl-D-galactosaminuronic acid (R08706, EC 5.1.3.45). Catalysed by UDP-N-acetylglucosamine/UDP-N-acetyl-alpha-D-glucosaminouronate 4-epimerase: DV707_04335.
3) From the substrate of step 1: UDP-N-acetyl-alpha-D-glucosamine <=> UDP-N-acetyl-D-galactosamine (R00418, EC 5.1.3.7). Catalysed by UDP-N-acetylglucosamine/UDP-N-acetyl-alpha-D-glucosaminouronate 4-epimerase: DV707_04335.
4) UDP-N-acetyl-D-galactosamine <=> UDP-N-acetyl-D-galactosaminuronic acid. UDP-N-acetyl-D-galactosamine + 2 NAD+ + H2O <=> UDP-N-acetyl-D-galactosaminuronic acid + 2 NADH + 2 H+ (R06894, EC 1.1.1.-). Catalysed by UDP-N-acetyl-D-glucosamine/UDP-N-acetyl-D-galactosamine dehydrogenase: DV707_05585.
